AGORA2 Lactobacillus paracasei CRF28: Benzoate degradation
Organism: Lactobacillus paracasei CRF28
4 reactions and 8 genes.
Reactions are grouped by the subsystem they have in other AGORA2 strains.

- 2-Hydroxymuconate <-> 4-Oxalocrotonate in the cytoplasm. 4-oxalocrotonate tautomerase (EC 5.3.2.6), encoded by WP_003579232.1 or LCACRF28_RS07255. MetaNetX MNXR59574.
- H2O + H+ + 4-Oxalocrotonate <-> 4-Hydroxy-2-oxopentanoate + CO2 in the cytoplasm. 4-Oxalocrotonate decarboxylase, encoded by WP_003585880.1.
- 2-Carboxy-2,5-dihydro-5-oxofuran-2-acetate + H+ -> 5-Oxo-4,5-dihydrofuran-2-acetate + CO2 in the cytoplasm. 4-carboxymuconolactone decarboxylase (EC 4.1.1.44), encoded by LCACRF28_RS08555 or LCACRF28_RS08560 or WP_003565067.1 or LCACRF28_RS08030 or WP_003582890.1. MetaNetX MNXR228.
- 2-Polyprenylphenol + CO2 <-> 4-Hydroxy-3-polyprenylbenzoate + H+ in the cytoplasm. 4-hydroxy-3-polyprenylbenzoate carboxy-lyase, encoded by WP_003585880.1.